De Novo Triacylglycerol Biosynthesis TG(10:0/a-13:0/12:0) (PW141254)

Organism: Mus musculus
Category: Metabolic
Propagated by homology from PW032821

Summary
A triglyceride (TG, triacylglycerol, TAG, or triacylglyceride) is an ester derived from glycerol and three fatty acids. Triglycerides are the main constituents of body fat in humans and other animals, as well as vegetable fat. They are also present in the blood to enable the bidirectional transference of adipose fat and blood glucose from the liver, and are a major component of human skin oils. (Wikipedia) De novo biosynthesis of triglycerides is also known as the phosphatidic acid pathway, and it is mainly associated with the liver and adipose tissue. All membrane-localized enzymes are coloured dark green in the image. First, dihydroxyacetone phosphate (or glycerone phosphate) from glycolysis is used by the cytosolic enzyme glycerol-3-phosphate dehydrogenase [NAD(+)] to synthesize sn-glycerol 3-phosphate. Second, the mitochondrial outer membrane enzyme glycerol-3-phosphate acyltransferase esterifies an acyl-group to the sn-1 position of sn-glycerol 3-phosphate to form 1-acyl-sn-glycerol 3-phosphate (lysophosphatidic acid or LPA). The next three steps are localized to the endoplasmic reticulum membrane. The enzyme 1-acyl-sn-glycerol-3-phosphate acyltransferase converts LPA into phosphatidic acid (1,2-diacyl-sn-glycerol 3-phosphate) by esterifying an acyl-group to the sn-2 position of the glycerol backbone. Next, magnesium-dependent phosphatidate phosphatase catalyzes the conversion of phosphatidic acid into diacylglycerol. Last, the enzyme diacylglycerol O-acyltransferase synthesizes triacylglycerol from diacylglycerol and a fatty acyl-CoA.

Reactions among these elements
1. Dihydroxyacetone phosphate + NADH => Glycerol 3-phosphate + NAD; catalyst: Glycerol-3-phosphate dehydrogenase [NAD(+)], cytoplasmic (Gpd1)
2. Decanoyl-CoA + Glycerol 3-phosphate => Coenzyme A + LysoPA(10:0/0:0); catalyst: Glycerol-3-phosphate acyltransferase (Gpam), glycerol-3-phosphate acyltransferase
3. LysoPA(10:0/0:0) + Anteisotridecanoyl-CoA => Coenzyme A + PA(10:0/a-13:0); catalyst: 1-Acyl-sn-glycerol-3-phosphate acyltransferase (Agpat2)
4. PA(10:0/a-13:0) + Water => DG(10:0/a-13:0/0:0) + Phosphate; catalyst: Phosphatidate phosphatase (Lpin1)
5. DG(10:0/a-13:0/0:0) + Lauroyl-CoA => TG(10:0/a-13:0/12:0) + Coenzyme A; catalyst: Diacylglycerol O-acyltransferase

Proteins
Glycerol-3-phosphate dehydrogenase [NAD(+)], cytoplasmic (Gpd1, P13707); Glycerol-3-phosphate dehydrogenase [NAD(+)], cytoplasmic (Gpd1, Q5DTS5); Glycerol-3-phosphate acyltransferase; 1-acyl-sn-glycerol-3-phosphate acyltransferase

Genes in the diagram
Gpam, Agpat1, Lpin1, Dgat1

Metabolites
Anteisotridecanoyl-CoA; Coenzyme A; Decanoyl-CoA; DG(10:0/a-13:0/0:0); Dihydroxyacetone phosphate; Glycerol 3-phosphate; Hydrogen Ion; Lauroyl-CoA; LysoPA(10:0/0:0); NAD; NADH; PA(10:0/a-13:0); Phosphate; TG(10:0/a-13:0/12:0); Water